2-Acyl-sn-glycero-3-phosphoglycerol (N-C16:1) metabolism (SMP0702053)

Organism: Xanthomonas campestris pv. campestris (strain B100)
Category: Metabolite Pathway / Metabolic
Propagated by homology from SMP0653539

Summary:
The metabolism of 1-Acyl-sn-glycero-3-phosphoethanolamine compounds represents a tightly coordinated sequence of biosynthetic and degradative processes that connect lipid metabolism with central carbon pathways such as glycolysis. The pathway typically begins with the formation of glycerol 3-phosphate, generated through the NADPH-dependent reduction of dihydroxyacetone phosphate (DHAP) by glycerol-3-phosphate dehydrogenase, linking the lipid pathway to glycolytic intermediates. This glycerol 3-phosphate then serves as a foundational scaffold for phospholipid biosynthesis. In the first acylation step, glycerol-3-phosphate acyltransferase transfers an acyl group from a corresponding acyl-CoA (such as lauroyl-, myristoyl-, or palmitoyl-CoA) to the sn-1 position, producing a lysophosphatidic acid (LysoPA) species. A second acyl chain, typically unsaturated, is added at the sn-2 position by 1-acylglycerol-3-phosphate O-acyltransferase, forming a fully acylated phosphatidic acid (PA). This PA is then activated by CDP-diglyceride synthetase using cytidine triphosphate (CTP) to yield CDP-diacylglycerol (CDP-DG), a key intermediate in the biosynthesis of phospholipids. Through the action of phosphatidylserine synthase, L-serine is incorporated to form phosphatidylserine (PS), which is subsequently decarboxylated by phosphatidylserine decarboxylase to produce phosphatidylethanolamine (PE). This PE can then undergo N-acylation of its ethanolamine headgroup, catalyzed by phospholipase A1, which transfers an additional acyl group (often saturated) from an acyl-CoA to form 1-Acyl-sn-glycero-3-phosphoethanolamine (N-acyl-PE). At this point, the N-acyl-PE molecule may function as a membrane-associated signaling or structural lipid. However, it can also be routed back into central metabolism. Glycerophosphoryl diester phosphodiesterase hydrolyzes the compound to yield 1-acyl-sn-glycerol 3-phosphate, ethanolamine, and a proton. The liberated ethanolamine is further catabolized by ethanolamine ammonia-lyase, which converts it into acetaldehyde and ammonia. Acetaldehyde is then oxidized by acetaldehyde dehydrogenase in the presence of NAD⁺ and Coenzyme A to form acetyl-CoA, a core metabolic intermediate that feeds directly into the TCA cycle or glycolysis via the acetyl-CoA.